D-Glutamine and D-glutamate metabolism in an organism or community that the file does not name
Subsystem of maripaludis_filled_KBase_model (PriceLab/probannopy), a genome-scale metabolic model of an organism or community that the file does not name. It holds 4 reactions and 2 genes.
The model file names no subsystems; reactions are grouped by the subsystem or pathway that their identifiers have in BiGG, VMH, KEGG or MetaCyc, so a group may be only a fragment of its pathway.

1. glutamate racemase (rxn00193_c0), EC 5.1.1.3
   L-Glutamate <-> D-Glutamate  (cytosol_0)
   Genes: kb|g.575.peg.1580

2. D glutamate hydro lyase cyclizing 5 oxo D proline forming (rxn01157_c0), EC 4.2.1.48
   D-Glutamate <-> H2O + 5-Oxo-D-proline  (cytosol_0)
   Genes: kb|g.575.peg.508

3. UDP-N-acetylmuramoyl-L-alanine:D-glutamate ligase(ADP-forming) (rxn02008_c0), EC 6.3.2.9
   UDP-N-acetylmuramoyl-L-alanine + D-Glutamate + ATP -> ADP + H+ + Phosphate + UDP-N-acetylmuramoyl-L-alanyl-D-glutamate  (cytosol_0)
   Genes: unknown gene

4. UDP-N-acetylmuramate:L-alanine ligase (ADP-forming) (rxn02286_c0), EC 6.3.2.8
   ATP + UDP-MurNAc + L-Alanine -> Phosphate + H+ + ADP + UDP-N-acetylmuramoyl-L-alanine  (cytosol_0)
   Genes: unknown gene

Genes: kb|g.575.peg.508, kb|g.575.peg.1580